One subsystem of 2702.482 (emmamglass/bacterialvaginosis_interactions), a genome-scale metabolic model of Gardnerella vaginalis: 15 reactions and 20 genes.
The model file names no subsystems; reactions are grouped by the subsystem or pathway that their identifiers have in BiGG, VMH, KEGG or MetaCyc, so a group may be only a fragment of its pathway.
Identifiers like mib:UY43_C0001G0586 are KEGG genes, often of other species, which seem to stand in for this genome's matching genes.

reaction | equation | compartment | EC | gene rule | PMID
2-Phospho-D-glycerate 2,3-phosphomutase | 3-Phosphoglycerate ⇌ 2-Phospho-D-glycerate | cytosol | 5.4.2.1, 5.4.2.11, 5.4.2.12 | mib:UY43_C0001G0586 or gvg:HMPREF0421_20538 or bths:CNY62_11350 or bcho:BcFMB_06125 | -
14-3-2-protein | 2-Phospho-D-glycerate ⇌ H2O + Phosphoenolpyruvate | cytosol | 4.2.1.11 | gva:HMPREF0424_0662 | -
ATP:pyruvate 2-O-phosphotransferase | ADP + Phosphoenolpyruvate + H+ ⇌ ATP + Pyruvate | cytosol | 2.7.1.40 | gva:HMPREF0424_0607 | -
(S)-Lactate:NAD+ oxidoreductase | L-Lactate + NAD ⇌ NADH + Pyruvate + H+ | cytosol | 1.1.1.27 | gva:HMPREF0424_0663 | -
pyruvate dehydrogenase E1 component alpha subunit | Pyruvate + TPP + H+ → CO2 + 2-Hydroxyethyl-ThPP | cytosol | 1.2.4.1, 2.2.1.6, 4.1.1.1 | gva:HMPREF0424_1043 | -
3-PGK | ATP + 3-Phosphoglycerate ⇌ 1,3-Bisphospho-D-glycerate + ADP | cytosol | 2.7.2.3 | gva:HMPREF0424_0908 or dsd:GD606_04755 | -
3-phosphoglyceraldehyde dehydrogenase | NAD + Phosphate + Glyceraldehyde3-phosphate ⇌ NADH + H+ + 1,3-Bisphospho-D-glycerate | cytosol | 1.2.1.12, 1.2.1.59 | gva:HMPREF0424_0471 | -
Alpha-D-Glucose-1-Phosphate Phosphohydrolase | H2O + Glucose-1-phosphate → Phosphate + ALPHA-D-GLUCOSE | cytosol | 3.1.3.10 | gvh:HMPREF9231_1023 | -
1,6-Diphosphofructose aldolase | 1,6-di-O-phosphonato-beta-D-fructofuranose ⇌ Glycerone-phosphate + Glyceraldehyde3-phosphate | cytosol | 4.1.2.13 | gva:HMPREF0424_0114 | -
Triosephosphate Isomerase | Glyceraldehyde3-phosphate ⇌ Glycerone-phosphate | cytosol | 5.3.1.1 | gva:HMPREF0424_0907 or tgy:X802_05030 | -
ALCOHOL-DEHYDROG-RXN | Ethanol + NAD ⇌ NADH + H+ + Acetaldehyde | cytosol | 1.1.1.1, 1.1.1.71 | gva:HMPREF0424_0254 | -
Phosphoglucomutase | Glucose-1-phosphate ⇌ D-glucose-6-phosphate | cytosol | 5.4.2.2, 5.4.2.5 | gvg:HMPREF0421_20388 or sll:SLITO_v1c08020 | -
Glucose-6-Phosphate Isomerase | D-glucose-6-phosphate ⇌ beta-D-Glucose 6-phosphate | cytosol | 5.1.3.15, 5.3.1.9 | gva:HMPREF0424_0343 or sniv:SFSGTM_15350 | -
Glucose-6-Phosphate Isomerase | beta-D-Glucose 6-phosphate ⇌ D-fructose-6-phosphate | cytosol | 5.3.1.9 | gva:HMPREF0424_0343 or sniv:SFSGTM_15350 | -
RXN-6182 | 6-O-phosphonato-alpha-D-glucopyranose ⇌ 6-O-phosphonato-beta-D-fructofuranose | cytosol | 5.3.1.9 | gva:HMPREF0424_0343 or sniv:SFSGTM_15350 | -

Genes: mib:UY43_C0001G0586, gvg:HMPREF0421_20538, bths:CNY62_11350, bcho:BcFMB_06125, gva:HMPREF0424_0607, gva:HMPREF0424_0908, dsd:GD606_04755, gva:HMPREF0424_0907, tgy:X802_05030, gvh:HMPREF9231_1023, gva:HMPREF0424_0471, gva:HMPREF0424_0662, gva:HMPREF0424_0114, gva:HMPREF0424_0254, gvg:HMPREF0421_20388, sll:SLITO_v1c08020, gva:HMPREF0424_0663, gva:HMPREF0424_0343, sniv:SFSGTM_15350, gva:HMPREF0424_1043

Subsystem: Glycolysis / Gluconeogenesis